ccme_p (ZOROLOLO/Chroococcidiopsis_GEM): coenzyme A biosynthesis I (prokaryotic)
Organism: an organism or community that the file does not name
5 reactions and 3 genes.

1. (R)-4'-Phosphopantothenate:L-cysteine ligase (rxn09177_c0), EC 6.3.2.5
   CTP + L-Cysteine + 4-phosphopantothenate -> PPi + 2 H+ + CMP + (R)-4'-Phosphopantothenoyl-L-cysteine  (cytosol)
   Genes: NZ_CP083761_1_3485

2. N-[(R)-4'-Phosphopantothenoyl]-L-cysteine carboxy-lyase (rxn02341_c0), EC 4.1.1.36
   H+ + (R)-4'-Phosphopantothenoyl-L-cysteine -> CO2 + Phosphopantetheine  (cytosol)
   Genes: NZ_CP083761_1_3485

3. ATP:pantetheine-4'-phosphate adenylyltransferase (rxn02175_c0), EC 2.7.7.3
   ATP + Phosphopantetheine <-> PPi + Dephospho-CoA  (cytosol)
   Genes: NZ_CP083761_1_2940

4. ATP:dephospho-CoA 3'-phosphotransferase (rxn00100_c0), EC 2.7.1.24
   ATP + Dephospho-CoA -> H+ + ADP + CoA  (cytosol)
   Genes: NZ_CP083761_1_328

5. (R)-4'-Phosphopantothenate:L-cysteine ligase (rxn12512_c0), EC 6.3.2.5
   ATP + L-Cysteine + 4-phosphopantothenate -> PPi + 2 H+ + AMP + (R)-4'-Phosphopantothenoyl-L-cysteine  (cytosol)
   Genes: NZ_CP083761_1_3485

Genes: NZ_CP083761_1_328, NZ_CP083761_1_2940, NZ_CP083761_1_3485